Achromobacter xylosoxidans GCA_001815425.1 (cristalzucsd/Achromobacter_xylosoxidans): Lipopolysaccharide Biosynthesis / Recycling
Organism: Achromobacter xylosoxidans
41 reactions and 34 genes.
The model file names no subsystems; reactions are grouped by the subsystem or pathway that their identifiers have in BiGG, VMH, KEGG or MetaCyc, so a group may be only a fragment of its pathway.

- Inner core oligosaccharide lipid A (E coli) + UDPglucose → H+ + Glucosyl-inner core oligosaccharide lipid A + UDP in the cytoplasm. Glucosyltransferase I (LPS core synthesis), encoded by G_OFO70989__46__1 [OFO70989.1].
- Glucosyl-galactosyl-glucosyl-inner core oligosaccharide lipid A + UDPglucose → H+ + Glucosyl-glucosyl-galactosyl-glucosyl-inner core oligosaccharide lipid A + UDP in the cytoplasm. Glucosyltransferase III (LPS core synthesis), encoded by G_OFO70987__46__1 [OFO70987.1].
- ADP-L-glycero-D-manno-heptose + Glucosyl-glucosyl-galactosyl-glucosyl-inner core oligosaccharide lipid A → H+ + ADP + Core oligosaccharide lipid A in the cytoplasm. Heptosyltransferase IV (LPS core synthesis) (EC 2.4.1.56), encoded by G_OFO60957__46__1 [OFO60957.1].
- ATP [cytoplasm] + H2O [cytoplasm] + Core oligosaccharide lipid A [cytoplasm] → H+ [cytoplasm] + ADP [cytoplasm] + Phosphate [cytoplasm] + Core oligosaccharide lipid A [periplasm]. Core oligosaccharide lipid A transport via ABC system (periplasm), encoded by G_OFO70982__46__1 [OFO70982.1].
- ATP [cytoplasm] + Core oligosaccharide lipid A [periplasm] + H2O [cytoplasm] → H+ [cytoplasm] + ADP [cytoplasm] + Phosphate [cytoplasm] + Core oligosaccharide lipid A [extracellular]. Core oligosaccharide lipid A transport via ABC system (periplasm to extracellular), encoded by (G_OFO71266__46__1 [OFO71266.1] or G_OFO71266__46__1 [OFO71266.1]) and G_OFO72281__46__1 [OFO72281.1] and G_OFO72282__46__1 [OFO72282.1] and G_OFO70575__46__1 [OFO70575.1] and G_OFO67136__46__1 [OFO67136.1] and G_OFO72283__46__1 [OFO72283.1] and G_OFO66505__46__1 [OFO66505.1].
- H+ + Core oligosaccharide lipid A + Hexadecanoate (n-C16:0) → Hepta-acylated core oligosaccharide lipid A (E. coli) + H2O in the extracellular. Core oligosaccharide lipid A:hexadecanoate transferase (n-C16:0) (extracellular membrane), encoded by G_OFO66080__46__1 [OFO66080.1].
- Undecaprenyl-diphospho N-acetylglucosamine-N-acetylmannosaminuronate-N-acetamido-4,6-dideoxy-D-galactose [cytoplasm] → Undecaprenyl-diphospho N-acetylglucosamine-N-acetylmannosaminuronate-N-acetamido-4,6-dideoxy-D-galactose [periplasm]. Enterobacterial common antigen transferase (flippase, cytoplasm to periplasm), encoded by G_OFO58294__46__1 [OFO58294.1].
- ATP [cytoplasm] + KDO(2)-lipid IV(A) [periplasm] + H2O [cytoplasm] → H+ [cytoplasm] + ADP [cytoplasm] + Phosphate [cytoplasm] + KDO(2)-lipid IV(A) [extracellular]. KDO(2)-lipid IV A transport via ABC system (periplasm to extracellular), encoded by G_OFO72281__46__1 [OFO72281.1].
- ATP [cytoplasm] + 4-Amino-4-deoxy-L-arabinose modified core oligosaccharide lipid A [periplasm] + H2O [cytoplasm] → H+ [cytoplasm] + ADP [cytoplasm] + Phosphate [cytoplasm] + 4-Amino-4-deoxy-L-arabinose modified core oligosaccharide lipid A [extracellular]. Arabinose modified core oligosaccharide lipid A transport via ABC system (periplasm to extracellular), encoded by G_OFO72281__46__1 [OFO72281.1].
- ATP [cytoplasm] + (enterobacterial common antigen)x4 core oligosaccharide lipid A [periplasm] + H2O [cytoplasm] → H+ [cytoplasm] + ADP [cytoplasm] + Phosphate [cytoplasm] + (enterobacterial common antigen)x4 core oligosaccharide lipid A [extracellular]. Enterobacterial common antigen (x4) core oligosaccharide lipid A transport via ABC system (periplasm to extracellular), encoded by G_OFO60443__46__1 [OFO60443.1].
- Core oligosaccharide lipid A diphosphate [periplasm] + ATP [cytoplasm] + H2O [cytoplasm] → H+ [cytoplasm] + ADP [cytoplasm] + Phosphate [cytoplasm] + Core oligosaccharide lipid A diphosphate [extracellular]. Core oligosaccharide lipid A diphosphate transport via ABC system (periplasm to extracellular), encoded by G_OFO72281__46__1 [OFO72281.1].
- Sedoheptulose 7-phosphate → D-Glycero-D-manno-heptose 7-phosphate in the cytoplasm. Sedoheptulose 7-phosphate isomerase (EC 5.3.1.28), encoded by G_OFO72271__46__1 [OFO72271.1].
- ATP + D-Glycero-D-manno-heptose 7-phosphate → H+ + ADP + D-Glycero-D-manno-heptose 1,7-bisphosphate in the cytoplasm. D-glycero-D-manno-heptose 7-phosphate kinase, encoded by G_OFO69746__46__1 [OFO69746.1].
- H2O + D-Glycero-D-manno-heptose 1,7-bisphosphate → Phosphate + D-Glycero-D-manno-heptose 1-phosphate in the cytoplasm. D-glycero-D-manno-heptose 1,7-bisphosphate phosphatase, encoded by G_OFO66495__46__1 [OFO66495.1].
- H+ + ATP + D-Glycero-D-manno-heptose 1-phosphate → Diphosphate + ADP-D-glycero-D-manno-heptose in the cytoplasm. D-glycero-D-manno-hepose 1-phosphate adenyltransferase (EC 2.7.7.70), encoded by G_OFO58584__46__1 [OFO58584.1] or G_OFO69746__46__1 [OFO69746.1].
- ADP-D-glycero-D-manno-heptose → ADP-L-glycero-D-manno-heptose in the cytoplasm. ADP-D-glycero-D-manno-heptose epimerase (EC 5.1.3.20), encoded by G_OFO69745__46__1 [OFO69745.1].
- ADP-L-glycero-D-manno-heptose + Phospho-heptosyl-heptosyl-kdo2-lipidA → Heptosyl-phospho-heptosyl-heptosyl-kdo2-lipidA + H+ + ADP in the cytoplasm. Heptosyltransferase III (LPS core synthesis), encoded by G_OFO58389__46__1 [OFO58389.1].
- ADP-L-glycero-D-manno-heptose + KDO(2)-lipid (A) → H+ + Heptosyl-kdo2-lipidA + ADP in the cytoplasm. Heptosyltransferase I (LPS core synthesis) (EC 2.4), encoded by G_OFO58389__46__1 [OFO58389.1].
- Uridine 5''-diphospho-{beta}-4-deoxy-4-formamido-L-arabinose + Undecaprenyl phosphate → Undecaprenyl phosphate-4-amino-4-formyl-L-arabinose + UDP in the cytoplasm. Undecaprenyl phosphate-L-Ara4FN transferase, encoded by G_OFO57182__46__1 [OFO57182.1].
- ATP [cytoplasm] + Phosphoethanolamine KDO(2)-lipid (A) [periplasm] + H2O [cytoplasm] → H+ [cytoplasm] + ADP [cytoplasm] + Phosphate [cytoplasm] + Phosphoethanolamine KDO(2)-lipid (A) [extracellular]. Phosphoethanolamine lipid A transport via ABC system (periplasm to extracellular), encoded by G_OFO68299__46__1 [OFO68299.1].
- ATP [cytoplasm] + H2O [cytoplasm] + (O16 antigen)x4 core oligosaccharide lipid A [periplasm] → H+ [cytoplasm] + (O16 antigen)x4 core oligosaccharide lipid A [extracellular] + ADP [cytoplasm] + Phosphate [cytoplasm]. O16 antigen (x4) core oligosaccharide lipid A transport via ABC system (periplasm to extracellular), encoded by (G_OFO71266__46__1 [OFO71266.1] or G_OFO71266__46__1 [OFO71266.1]) and G_OFO72281__46__1 [OFO72281.1] and G_OFO72282__46__1 [OFO72282.1] and G_OFO70575__46__1 [OFO70575.1] and G_OFO67136__46__1 [OFO67136.1] and G_OFO72283__46__1 [OFO72283.1] and G_OFO66505__46__1 [OFO66505.1].
- UDP-N-acetyl-D-glucosamine + (R)-3-Hydroxytetradecanoyl-[acyl-carrier protein] ⇌ UDP-3-O-(3-hydroxytetradecanoyl)-N-acetylglucosamine + Acyl carrier protein in the cytoplasm. UDP-N-acetylglucosamine acyltransferase (EC 2.3.1.129), encoded by G_OFO67504__46__1 [OFO67504.1].
- UDP-3-O-(3-hydroxytetradecanoyl)-N-acetylglucosamine + H2O → Acetate + UDP-3-O-(3-hydroxytetradecanoyl)-D-glucosamine in the cytoplasm. UDP-3-O-acetylglucosamine deacetylase (EC 3.5.1.108), encoded by G_OFO66092__46__1 [OFO66092.1].
- UDP-3-O-(3-hydroxytetradecanoyl)-D-glucosamine + (R)-3-Hydroxytetradecanoyl-[acyl-carrier protein] → H+ + UDP-2,3-bis(3-hydroxytetradecanoyl)glucosamine + Acyl carrier protein in the cytoplasm. UDP-3-O-(3-hydroxymyristoyl)glucosamine acyltransferase (EC 2.3.1.191), encoded by G_OFO67506__46__1 [OFO67506.1].
- UDP-2,3-bis(3-hydroxytetradecanoyl)glucosamine + H2O → 2 H+ + UMP + 2,3-Bis(3-hydroxytetradecanoyl)-beta-D-glucosaminyl 1-phosphate in the cytoplasm. UDP-sugar hydrolase (EC 3.6.1.54), encoded by G_OFO60876__46__1 [OFO60876.1].
- 2,3-Bis(3-hydroxytetradecanoyl)-beta-D-glucosaminyl 1-phosphate + UDP-2,3-bis(3-hydroxytetradecanoyl)glucosamine → H+ + Lipid A Disaccharide + UDP in the cytoplasm. Lipid A disaccaride synthase (EC 2.4.1.182), encoded by G_OFO67503__46__1 [OFO67503.1].
- ATP + Lipid A Disaccharide → H+ + ADP + 2,3,2'3'-Tetrakis(beta-hydroxymyristoyl)-D-glucosaminyl-1,6-beta-D-glucosamine 1,4'-bisphosphate in the cytoplasm. Tetraacyldisaccharide 4'kinase (EC 2.7.1.130), encoded by G_OFO63093__46__1 [OFO63093.1].
- CMP-3-deoxy-D-manno-octulosonate + 2,3,2'3'-Tetrakis(beta-hydroxymyristoyl)-D-glucosaminyl-1,6-beta-D-glucosamine 1,4'-bisphosphate → H+ + CMP + KDO-lipid IV(A) in the cytoplasm. 3-deoxy-D-manno-octulosonic acid transferase (EC 2.4.99.12), encoded by G_OFO58335__46__1 [OFO58335.1].
- CMP-3-deoxy-D-manno-octulosonate + KDO-lipid IV(A) → H+ + CMP + KDO(2)-lipid IV(A) in the cytoplasm. 3-deoxy-D-manno-octulosonic acid transferase (EC 2.4.99.13), encoded by G_OFO58335__46__1 [OFO58335.1].
- Dodecanoyl-ACP (n-C12:0ACP) + KDO(2)-lipid IV(A) → KDO(2)-lipid IV(A) with laurate + Acyl carrier protein in the cytoplasm. Endotoxin Synthesis (lauroyl transferase) (EC 2.3.1.241), encoded by G_OFO58305__46__1 [OFO58305.1] or G_OFO58305__46__1 [OFO58305.1].
- KDO(2)-lipid IV(A) with laurate + Myristoyl-ACP (n-C14:0ACP) → KDO(2)-lipid (A) + Acyl carrier protein in the cytoplasm. Endotoxin Synthesis (myristoyl transferase) (EC 2.3.1.243), encoded by G_OFO58306__46__1 [OFO58306.1].
- KDO(2)-lipid (A) [cytoplasm] + ATP [cytoplasm] + H2O [cytoplasm] → H+ [cytoplasm] + ADP [cytoplasm] + Phosphate [cytoplasm] + KDO(2)-lipid (A) [periplasm]. Lipid A transport via ABC system (periplasm), encoded by G_OFO70982__46__1 [OFO70982.1].
- KDO(2)-lipid (A) [periplasm] + ATP [cytoplasm] + H2O [cytoplasm] → H+ [cytoplasm] + ADP [cytoplasm] + Phosphate [cytoplasm] + KDO(2)-lipid (A) [extracellular]. Lipid A transport via ABC system (periplasm to extracellular), encoded by (G_OFO71266__46__1 [OFO71266.1] or G_OFO71266__46__1 [OFO71266.1]) and G_OFO72281__46__1 [OFO72281.1] and G_OFO72282__46__1 [OFO72282.1] and G_OFO70575__46__1 [OFO70575.1] and G_OFO67136__46__1 [OFO67136.1] and G_OFO72283__46__1 [OFO72283.1] and G_OFO66505__46__1 [OFO66505.1].
- H+ + KDO(2)-lipid (A) + Hexadecanoate (n-C16:0) → Hepta-acylated KDO(2)-lipid (A) + H2O in the extracellular. Lipid A:hexadecanoate transferase (n-C16:0) (extracellular membrane), encoded by G_OFO66080__46__1 [OFO66080.1].
- Cis-hexadec-9-enoyl-[acyl-carrier protein] (n-C16:1) + KDO(2)-lipid IV(A) → KDO(2)-lipid IV(A) with palmitoleoyl + Acyl carrier protein in the cytoplasm. Endotoxin Synthesis (palmitoleoyl ACP), encoded by G_OFO58306__46__1 [OFO58306.1].
- KDO(2)-lipid IV(A) with palmitoleoyl + Myristoyl-ACP (n-C14:0ACP) → Cold adapted KDO(2)-lipid (A) + Acyl carrier protein in the cytoplasm. Endotoxin Synthesis (myristoyl transferase), encoded by G_OFO58306__46__1 [OFO58306.1].
- ATP [cytoplasm] + H2O [cytoplasm] + Cold adapted KDO(2)-lipid (A) [cytoplasm] → H+ [cytoplasm] + Cold adapted KDO(2)-lipid (A) [periplasm] + ADP [cytoplasm] + Phosphate [cytoplasm]. Lipid (cold) A transport via ABC system (periplasm), encoded by G_OFO70982__46__1 [OFO70982.1].
- Cold adapted KDO(2)-lipid (A) [periplasm] + ATP [cytoplasm] + H2O [cytoplasm] → H+ [cytoplasm] + ADP [cytoplasm] + Cold adapted KDO(2)-lipid (A) [extracellular] + Phosphate [cytoplasm]. Cold lipid A transport via ABC system (periplasm to extracellular), encoded by G_OFO72281__46__1 [OFO72281.1].
- Phosphoenolpyruvate + H2O + D-Arabinose 5-phosphate → Phosphate + 3-Deoxy-D-manno-octulosonate 8-phosphate in the cytoplasm. 3-deoxy -D-manno-octulosonic -acid 8-phosphate synthase (EC 2.5.1.55), encoded by G_OFO61502__46__1 [OFO61502.1].
- H2O + 3-Deoxy-D-manno-octulosonate 8-phosphate → Phosphate + 3-Deoxy-D-manno-2-octulosonate in the cytoplasm. 3-deoxy-manno-octulosonate-8-phosphatase (EC 3.1.3.45), encoded by G_OFO72284__46__1 [OFO72284.1].
- CTP + 3-Deoxy-D-manno-2-octulosonate → Diphosphate + CMP-3-deoxy-D-manno-octulosonate in the cytoplasm. 3-deoxy-manno-octulosonate cytidylyltransferase (EC 2.7.7.38), encoded by G_OFO63096__46__1 [OFO63096.1].